Transport, periplasmatic in Escherichia coli 2749250 (part 5 of 6)
Subsystem of AGORA2 Escherichia coli 2749250, a genome-scale metabolic model of Escherichia coli 2749250, version 2.01. It holds 1162 reactions.

- Mn2+ [extracellular space] <-> Mn2+ [periplasm]. Mn2+ diffusion extracellular to periplasm, no gene assigned.
- H+ [periplasm] + Mn2+ [periplasm] -> H+ [cytosol] + Mn2+ [cytosol]. manganese transport in via proton symport, periplasmatic, no gene assigned.
- D-Mannitol [extracellular space] <-> D-Mannitol [periplasm]. D-Mannitol diffusion extracellular to periplasm, no gene assigned.
- D-Mannitol [periplasm] + Phosphoenolpyruvate [cytosol] -> D-Mannitol 1-phosphate [cytosol] + Pyruvate [cytosol]. mannitol transport via PEP:Pyr PTS, periplasmatic, no gene assigned.
- 3-(n-Morpholino)Propanesulfonic Acid [extracellular space] <-> 3-(n-Morpholino)Propanesulfonic Acid [periplasm]. 3-(n-Morpholino)Propanesulfonic Acid diffusion extracellular to periplasm, no gene assigned.
- ATP [cytosol] + H2O [cytosol] + 3-(n-Morpholino)Propanesulfonic Acid [periplasm] -> ADP [cytosol] + H+ [cytosol] + 3-(n-Morpholino)Propanesulfonic Acid [cytosol] + phosphate [cytosol]. MOPS transport via ABC system, periplasmatic, no gene assigned.
- Menaquinone 7 [cytosol] -> Menaquinone 7 [periplasm]. Menaquinone 7 secretion, periplasmatic, no gene assigned.
- Menaquinone 7 [extracellular space] <-> Menaquinone 7 [periplasm]. Menaquinone 7 diffusion extracellular to periplasm, no gene assigned.
- Morphine 3-Glucuronide [extracellular space] <-> Morphine 3-Glucuronide [periplasm]. Morphine 3-Glucuronide diffusion extracellular to periplasm, no gene assigned.
- H+ [periplasm] + Morphine 3-Glucuronide [periplasm] -> H+ [cytosol] + Morphine 3-Glucuronide [cytosol]. Glucuronate transport in via proton symport Morphine 3-Glucuronide, periplasmatic, no gene assigned.
- Morphine 6-Glucuronide [extracellular space] <-> Morphine 6-Glucuronide [periplasm]. Morphine 6-Glucuronide diffusion extracellular to periplasm, no gene assigned.
- H+ [periplasm] + Morphine 6-Glucuronide [periplasm] -> H+ [cytosol] + Morphine 6-Glucuronide [cytosol]. Glucuronate transport in via proton symport Morphine 6-Glucuronide, periplasmatic, no gene assigned.
- Morphine [cytosol] -> Morphine [periplasm]. beta-glucuronidase reaction product export Morphine, periplasmatic, no gene assigned.
- Morphine [extracellular space] <-> Morphine [periplasm]. Morphine diffusion extracellular to periplasm, no gene assigned.
- methanesulfonate [extracellular space] <-> methanesulfonate [periplasm]. methanesulfonate diffusion extracellular to periplasm, no gene assigned.
- ATP [cytosol] + H2O [cytosol] + methanesulfonate [periplasm] -> ADP [cytosol] + H+ [cytosol] + methanesulfonate [cytosol] + phosphate [cytosol]. methanesulfonate transport via ABC system (periplasm), periplasmatic, no gene assigned.
- 5-Methyltetrahydrofolate [cytosol] -> 5-Methyltetrahydrofolate [periplasm]. Transport of Thf, Extracellular , periplasmatic, no gene assigned.
- Metronidazole Beta-D-Glucuronide [extracellular space] <-> Metronidazole Beta-D-Glucuronide [periplasm]. Metronidazole Beta-D-Glucuronide diffusion extracellular to periplasm, no gene assigned.
- H+ [periplasm] + Metronidazole Beta-D-Glucuronide [periplasm] -> H+ [cytosol] + Metronidazole Beta-D-Glucuronide [cytosol]. Glucuronate transport in via proton symport Metronidazole Beta-D-Glucuronide, periplasmatic, no gene assigned.
- Metronidazole [cytosol] -> Metronidazole [periplasm]. beta-glucuronidase reaction product export Metronidazole, periplasmatic, no gene assigned.
- Metronidazole [extracellular space] <-> Metronidazole [periplasm]. Metronidazole diffusion extracellular to periplasm, no gene assigned.
- Sodium [extracellular space] <-> Sodium [periplasm]. Sodium diffusion extracellular to periplasm, no gene assigned.
- H+ [cytosol] + Nicotinate [cytosol] <-> H+ [periplasm] + Nicotinate [periplasm]. Nicotinic acid transport by proton symport reversible, periplasmatic, no gene assigned.
- Nicotinate [extracellular space] <-> Nicotinate [periplasm]. Nicotinate diffusion extracellular to periplasm, no gene assigned.
- H+ [periplasm] + Sodium [cytosol] <-> H+ [cytosol] + Sodium [periplasm]. Sodium Proton Antiporter (H:Na Is 1:1), periplasmatic, no gene assigned.
- H+ [cytosol] + Nicotinamide [cytosol] <-> H+ [periplasm] + Nicotinamide [periplasm]. Nicotinamide transport by proton symport reversible, periplasmatic, no gene assigned.
- Nicotinamide [extracellular space] <-> Nicotinamide [periplasm]. Nicotinamide diffusion extracellular to periplasm, no gene assigned.
- Nitrosochloramphenicol [extracellular space] <-> Nitrosochloramphenicol [periplasm]. Nitrosochloramphenicol diffusion extracellular to periplasm, no gene assigned.
- Ammonium [periplasm] <-> Ammonium [cytosol]. Transport of Ammonium ion, periplasmatic, no gene assigned.
- Ammonium [extracellular space] <-> Ammonium [periplasm]. Ammonium diffusion extracellular to periplasm, no gene assigned.
- NMN [extracellular space] <-> NMN [periplasm]. NMN diffusion extracellular to periplasm, no gene assigned.
- NMN [periplasm] -> NMN [cytosol]. NMN permease, periplasmatic, no gene assigned.
- Nitrite [extracellular space] <-> Nitrite [periplasm]. Nitrite diffusion extracellular to periplasm, no gene assigned.
- H+ [periplasm] + Nitrite [periplasm] -> H+ [cytosol] + Nitrite [cytosol]. nitrite transport in via proton symport, irreversible, periplasmatic, no gene assigned.
- Nitrite [cytosol] + Nitrate [periplasm] -> Nitrite [periplasm] + Nitrate [cytosol]. nitrate transport in via nitrite antiport, periplasmatic, no gene assigned.
- Nitrate [extracellular space] <-> Nitrate [periplasm]. Nitrate diffusion extracellular to periplasm, no gene assigned.
- ATP [cytosol] + H2O [cytosol] + Nitrate [periplasm] -> ADP [cytosol] + H+ [cytosol] + Nitrate [cytosol] + phosphate [cytosol]. nitrate transport via ABC system, periplasmatic (EC 3.6.3.26), no gene assigned.
- H+ [periplasm] + Nitrate [periplasm] -> H+ [cytosol] + Nitrate [cytosol]. nitrate transport in via proton symport, periplasmatic, no gene assigned.
- Nisoldipine (M5) Glucuronide [extracellular space] <-> Nisoldipine (M5) Glucuronide [periplasm]. Nisoldipine (M5) Glucuronide diffusion extracellular to periplasm, no gene assigned.
- H+ [periplasm] + Nisoldipine (M5) Glucuronide [periplasm] -> H+ [cytosol] + Nisoldipine (M5) Glucuronide [cytosol]. Glucuronate transport in via proton symport Nisoldipine (M5) Glucuronide, periplasmatic, no gene assigned.
- Nisoldipine (M5) [cytosol] -> Nisoldipine (M5) [periplasm]. beta-glucuronidase reaction product export Nisoldipine (M5), periplasmatic, no gene assigned.
- Nisoldipine (M5) [extracellular space] <-> Nisoldipine (M5) [periplasm]. Nisoldipine (M5) diffusion extracellular to periplasm, no gene assigned.
- Norverapamil Glucuronide [extracellular space] <-> Norverapamil Glucuronide [periplasm]. Norverapamil Glucuronide diffusion extracellular to periplasm, no gene assigned.
- H+ [periplasm] + Norverapamil Glucuronide [periplasm] -> H+ [cytosol] + Norverapamil Glucuronide [cytosol]. Glucuronate transport in via proton symport Norverapamil Glucuronide, periplasmatic, no gene assigned.
- Norverapamil [extracellular space] <-> Norverapamil [periplasm]. Norverapamil diffusion extracellular to periplasm, no gene assigned.
- Nitrazepam, Benzalin, Neozepam [extracellular space] <-> Nitrazepam, Benzalin, Neozepam [periplasm]. Nitrazepam, Benzalin, Neozepam diffusion extracellular to periplasm, no gene assigned.
- N-Hydroxylated Phenacetin Glucuronide [extracellular space] <-> N-Hydroxylated Phenacetin Glucuronide [periplasm]. N-Hydroxylated Phenacetin Glucuronide diffusion extracellular to periplasm, no gene assigned.
- N-Hydroxylated Phenacetin Glucuronide [periplasm] + H+ [periplasm] -> N-Hydroxylated Phenacetin Glucuronide [cytosol] + H+ [cytosol]. Glucuronate transport in via proton symport N-Hydroxylated Phenacetin Glucuronide, periplasmatic, no gene assigned.
- N-Hydroxylated Phenacetin [cytosol] -> N-Hydroxylated Phenacetin [periplasm]. beta-glucuronidase reaction product export N-Hydroxylated Phenacetin, periplasmatic, no gene assigned.
- N-Hydroxylated Phenacetin [extracellular space] <-> N-Hydroxylated Phenacetin [periplasm]. N-Hydroxylated Phenacetin diffusion extracellular to periplasm, no gene assigned.
- O2 [periplasm] -> O2 [cytosol]. O2 transport in via diffusion, periplasmatic, no gene assigned.
- O2 [extracellular space] <-> O2 [periplasm]. O2 diffusion extracellular to periplasm, no gene assigned.
- octadecanoate (n-C18:0) [extracellular space] <-> octadecanoate (n-C18:0) [periplasm]. octadecanoate (n-C18:0) diffusion extracellular to periplasm, no gene assigned.
- H+ [periplasm] + octadecanoate (n-C18:0) [periplasm] -> H+ [cytosol] + octadecanoate (n-C18:0) [cytosol]. Octadecanoate transport via proton symport, periplasmatic, no gene assigned.
- O-Desmethylepigalantamine Glucuronide [extracellular space] <-> O-Desmethylepigalantamine Glucuronide [periplasm]. O-Desmethylepigalantamine Glucuronide diffusion extracellular to periplasm, no gene assigned.
- H+ [periplasm] + O-Desmethylepigalantamine Glucuronide [periplasm] -> H+ [cytosol] + O-Desmethylepigalantamine Glucuronide [cytosol]. Glucuronate transport in via proton symport O-Desmethylepigalantamine Glucuronide, periplasmatic, no gene assigned.
- O-Desmethylepigalantamine [cytosol] -> O-Desmethylepigalantamine [periplasm]. beta-glucuronidase reaction product export O-Desmethylepigalantamine, periplasmatic, no gene assigned.
- O-Desmethylepigalantamine [extracellular space] <-> O-Desmethylepigalantamine [periplasm]. O-Desmethylepigalantamine diffusion extracellular to periplasm, no gene assigned.
- O-Desmethylgalantamine Glucuronide [extracellular space] <-> O-Desmethylgalantamine Glucuronide [periplasm]. O-Desmethylgalantamine Glucuronide diffusion extracellular to periplasm, no gene assigned.
- H+ [periplasm] + O-Desmethylgalantamine Glucuronide [periplasm] -> H+ [cytosol] + O-Desmethylgalantamine Glucuronide [cytosol]. Glucuronate transport in via proton symport O-Desmethylgalantamine Glucuronide, periplasmatic, no gene assigned.
- O-Desmethylgalantamine [cytosol] -> O-Desmethylgalantamine [periplasm]. beta-glucuronidase reaction product export O-Desmethylgalantamine, periplasmatic, no gene assigned.
- O-Desmethylgalantamine [extracellular space] <-> O-Desmethylgalantamine [periplasm]. O-Desmethylgalantamine diffusion extracellular to periplasm, no gene assigned.
- Etravarine Monohydroxylated Glucuronide (M7) [extracellular space] <-> Etravarine Monohydroxylated Glucuronide (M7) [periplasm]. Etravarine Monohydroxylated Glucuronide (M7) diffusion extracellular to periplasm, no gene assigned.
- H+ [periplasm] + Etravarine Monohydroxylated Glucuronide (M7) [periplasm] -> H+ [cytosol] + Etravarine Monohydroxylated Glucuronide (M7) [cytosol]. Glucuronate transport in via proton symport Etravarine Monohydroxylated Glucuronide (M7), periplasmatic, no gene assigned.
- Etravarine Monohydroxylated (M1, M2, M3) [cytosol] -> Etravarine Monohydroxylated (M1, M2, M3) [periplasm]. beta-glucuronidase reaction product export Etravarine Monohydroxylated (M1  M2  M3), periplasmatic, no gene assigned.
- Etravarine Monohydroxylated (M1, M2, M3) [extracellular space] <-> Etravarine Monohydroxylated (M1, M2, M3) [periplasm]. Etravarine Monohydroxylated (M1, M2, M3) diffusion extracellular to periplasm, no gene assigned.
- Phenobarbital O-Glucuronide [extracellular space] <-> Phenobarbital O-Glucuronide [periplasm]. Phenobarbital O-Glucuronide diffusion extracellular to periplasm, no gene assigned.
- H+ [periplasm] + Phenobarbital O-Glucuronide [periplasm] -> H+ [cytosol] + Phenobarbital O-Glucuronide [cytosol]. Glucuronate transport in via proton symport Phenobarbital O-Glucuronide, periplasmatic, no gene assigned.
- P-Hydroxyphenobarbital [cytosol] -> P-Hydroxyphenobarbital [periplasm]. beta-glucuronidase reaction product export P-Hydroxyphenobarbital, periplasmatic, no gene assigned.
- P-Hydroxyphenobarbital [extracellular space] <-> P-Hydroxyphenobarbital [periplasm]. P-Hydroxyphenobarbital diffusion extracellular to periplasm, no gene assigned.
- oxalate(2-) [cytosol] -> oxalate(2-) [periplasm]. Oxalate secretion by diffusion, periplasmatic, no gene assigned.
- oxalate(2-) [extracellular space] <-> oxalate(2-) [periplasm]. oxalate(2-) diffusion extracellular to periplasm, no gene assigned.
- phenylacetate [extracellular space] <-> phenylacetate [periplasm]. phenylacetate diffusion extracellular to periplasm, no gene assigned.
- H+ [periplasm] + phenylacetate [periplasm] <-> H+ [cytosol] + phenylacetate [cytosol]. phenylacetate transport in via proton symporter, periplasmatic, no gene assigned.
- Lead [extracellular space] <-> Lead [periplasm]. Lead diffusion extracellular to periplasm, no gene assigned.
- ATP [cytosol] + H2O [cytosol] + Lead [cytosol] -> ADP [cytosol] + H+ [cytosol] + Lead [periplasm] + phosphate [cytosol]. Lead (Pb+2) ABC transporter, periplasmatic, no gene assigned.
- p-Cresol [extracellular space] <-> p-Cresol [periplasm]. p-Cresol diffusion extracellular to periplasm, no gene assigned.
- H+ [periplasm] + p-Cresol [periplasm] <-> H+ [cytosol] + p-Cresol [cytosol]. p-cresol transport via proton symport, periplasmatic, no gene assigned.
- Protoheme [extracellular space] <-> Protoheme [periplasm]. Protoheme diffusion extracellular to periplasm, no gene assigned.
- ATP [cytosol] + H2O [cytosol] + Protoheme [periplasm] -> ADP [cytosol] + H+ [cytosol] + Protoheme [cytosol] + phosphate [cytosol]. Heme transport via ABC system, periplasmatic, no gene assigned.
- L-phenylalanine [extracellular space] <-> L-phenylalanine [periplasm]. L-phenylalanine diffusion extracellular to periplasm, no gene assigned.
- H+ [periplasm] + L-phenylalanine [periplasm] -> H+ [cytosol] + L-phenylalanine [cytosol]. L-phenylalanine transport via proton symport, periplasmatic, no gene assigned.
- L-phenylalanine [periplasm] <-> L-phenylalanine [cytosol]. Transport of L-Phenylalanine  via Diffusion, periplasmatic, no gene assigned.
- 3-(3-Hydroxyphenyl)Propionate Glucuronide [extracellular space] <-> 3-(3-Hydroxyphenyl)Propionate Glucuronide [periplasm]. 3-(3-Hydroxyphenyl)Propionate Glucuronide diffusion extracellular to periplasm, no gene assigned.
- H+ [periplasm] + 3-(3-Hydroxyphenyl)Propionate Glucuronide [periplasm] -> H+ [cytosol] + 3-(3-Hydroxyphenyl)Propionate Glucuronide [cytosol]. Glucuronate transport in via proton symport 3-(3-Hydroxyphenyl)Propionate Glucuronide, periplasmatic, no gene assigned.
- p-hydroxyphenylpropionic acid [cytosol] -> p-hydroxyphenylpropionic acid [periplasm]. beta-glucuronidase reaction product export 3-(3-hydroxyphenyl)propionate, periplasmatic, no gene assigned.
- p-hydroxyphenylpropionic acid [extracellular space] <-> p-hydroxyphenylpropionic acid [periplasm]. p-hydroxyphenylpropionic acid diffusion extracellular to periplasm, no gene assigned.
- Phenacetin Glucuronide [extracellular space] <-> Phenacetin Glucuronide [periplasm]. Phenacetin Glucuronide diffusion extracellular to periplasm, no gene assigned.
- H+ [periplasm] + Phenacetin Glucuronide [periplasm] -> H+ [cytosol] + Phenacetin Glucuronide [cytosol]. Glucuronate transport in via proton symport Phenacetin Glucuronide, periplasmatic, no gene assigned.
- Pimelate [extracellular space] <-> Pimelate [periplasm]. Pimelate diffusion extracellular to periplasm, no gene assigned.
- Pimelate [periplasm] <-> Pimelate [cytosol]. pimelate transport via diffusion, reversible, periplasmatic, no gene assigned.
- ATP [cytosol] + H2O [cytosol] + phosphate [periplasm] -> ADP [cytosol] + H+ [cytosol] + 2 phosphate [cytosol]. phosphate transport via ABC system, periplasmatic, no gene assigned.
- H+ [periplasm] + phosphate [periplasm] -> H+ [cytosol] + phosphate [cytosol]. PIt6b irreversible, periplasmatic, no gene assigned.
- 3 Sodium [periplasm] + phosphate [periplasm] -> 3 Sodium [cytosol] + phosphate [cytosol]. PIt7ir, periplasmatic, no gene assigned.
- phosphate [extracellular space] <-> phosphate [periplasm]. hydrogenphosphate diffusion extracellular to periplasm, no gene assigned.
- (R)-Pantothenate [extracellular space] <-> (R)-Pantothenate [periplasm]. (R)-Pantothenate diffusion extracellular to periplasm, no gene assigned.
- Sodium [periplasm] + (R)-Pantothenate [periplasm] -> Sodium [cytosol] + (R)-Pantothenate [cytosol]. Pantothenate sodium symporter, periplasmatic, no gene assigned.
- H+ [cytosol] + Propionate [cytosol] <-> H+ [periplasm] + Propionate [periplasm]. Propionate transport via proton symport reversible, periplasmatic, no gene assigned.
- Propionate [extracellular space] <-> Propionate [periplasm]. propionate diffusion extracellular to periplasm, no gene assigned.
- Diphosphate [cytosol] -> Diphosphate [periplasm]. Diphosphate exporter, periplasmatic, no gene assigned.
- Diphosphate [extracellular space] <-> Diphosphate [periplasm]. Diphosphate diffusion extracellular to periplasm, no gene assigned.
- Phenylpropanoate [extracellular space] <-> Phenylpropanoate [periplasm]. Phenylpropanoate diffusion extracellular to periplasm, no gene assigned.
- H+ [periplasm] + Phenylpropanoate [periplasm] <-> H+ [cytosol] + Phenylpropanoate [cytosol]. 3-phenylpropionate transport via proton symport, reversible, periplasmatic, no gene assigned.
- Probenecid Acyl Beta-D-Glucuronide [extracellular space] <-> Probenecid Acyl Beta-D-Glucuronide [periplasm]. Probenecid Acyl Beta-D-Glucuronide diffusion extracellular to periplasm, no gene assigned.
- H+ [periplasm] + Probenecid Acyl Beta-D-Glucuronide [periplasm] -> H+ [cytosol] + Probenecid Acyl Beta-D-Glucuronide [cytosol]. Glucuronate transport in via proton symport Probenecid Acyl Beta-D-Glucuronide, periplasmatic, no gene assigned.
- Probenecid [cytosol] -> Probenecid [periplasm]. beta-glucuronidase reaction product export Probenecid, periplasmatic, no gene assigned.
- Probenecid [extracellular space] <-> Probenecid [periplasm]. Probenecid diffusion extracellular to periplasm, no gene assigned.
- Prontosil Glucuronide [extracellular space] <-> Prontosil Glucuronide [periplasm]. Prontosil Glucuronide diffusion extracellular to periplasm, no gene assigned.
- H+ [periplasm] + Prontosil Glucuronide [periplasm] -> H+ [cytosol] + Prontosil Glucuronide [cytosol]. Glucuronate transport in via proton symport Prontosil Glucuronide, periplasmatic, no gene assigned.
- Prontosil [cytosol] -> Prontosil [periplasm]. beta-glucuronidase reaction product export Prontosil, periplasmatic, no gene assigned.
- Prontosil [extracellular space] <-> Prontosil [periplasm]. Prontosil diffusion extracellular to periplasm, no gene assigned.
- Propranolol Glucuronide [extracellular space] <-> Propranolol Glucuronide [periplasm]. Propranolol Glucuronide diffusion extracellular to periplasm, no gene assigned.
- H+ [periplasm] + Propranolol Glucuronide [periplasm] -> H+ [cytosol] + Propranolol Glucuronide [cytosol]. Glucuronate transport in via proton symport Propranolol Glucuronide, periplasmatic, no gene assigned.
- Propranolol [cytosol] -> Propranolol [periplasm]. beta-glucuronidase reaction product export Propranolol, periplasmatic, no gene assigned.
- Propranolol [extracellular space] <-> Propranolol [periplasm]. Propranolol diffusion extracellular to periplasm, no gene assigned.
- L-proline [extracellular space] <-> L-proline [periplasm]. L-proline diffusion extracellular to periplasm, no gene assigned.
- L-proline [periplasm] <-> L-proline [cytosol]. Transport of Proline via Pat4, periplasmatic, no gene assigned.
- ATP [cytosol] + H2O [cytosol] + L-proline [periplasm] -> ADP [cytosol] + H+ [cytosol] + phosphate [cytosol] + L-proline [cytosol]. L-proline transport via ABC system, periplasmatic, no gene assigned.
- H+ [periplasm] + L-proline [periplasm] -> H+ [cytosol] + L-proline [cytosol]. L proline transport in via proton symport, periplasmatic, no gene assigned.
- Sodium [periplasm] + L-proline [periplasm] -> Sodium [cytosol] + L-proline [cytosol]. Na+/Proline-L Symporter, periplasmatic, no gene assigned.
- Paroxetine Mii Glucuronide [extracellular space] <-> Paroxetine Mii Glucuronide [periplasm]. Paroxetine Mii Glucuronide diffusion extracellular to periplasm, no gene assigned.
- H+ [periplasm] + Paroxetine Mii Glucuronide [periplasm] -> H+ [cytosol] + Paroxetine Mii Glucuronide [cytosol]. Glucuronate transport in via proton symport Paroxetine Mii Glucuronide, periplasmatic, no gene assigned.
- Paroxetine Mii [cytosol] -> Paroxetine Mii [periplasm]. beta-glucuronidase reaction product export Paroxetine Mii, periplasmatic, no gene assigned.
- Paroxetine Mii [extracellular space] <-> Paroxetine Mii [periplasm]. Paroxetine Mii diffusion extracellular to periplasm, no gene assigned.
- Paroxetine Mi Glucuronide [extracellular space] <-> Paroxetine Mi Glucuronide [periplasm]. Paroxetine Mi Glucuronide diffusion extracellular to periplasm, no gene assigned.
- H+ [periplasm] + Paroxetine Mi Glucuronide [periplasm] -> H+ [cytosol] + Paroxetine Mi Glucuronide [cytosol]. Glucuronate transport in via proton symport Paroxetine Mi Glucuronide, periplasmatic, no gene assigned.
- Paroxetine Mi [cytosol] -> Paroxetine Mi [periplasm]. beta-glucuronidase reaction product export Paroxetine Mi, periplasmatic, no gene assigned.
- Paroxetine Mi [extracellular space] <-> Paroxetine Mi [periplasm]. Paroxetine Mi diffusion extracellular to periplasm, no gene assigned.
- pitavastatin-glucuronide [extracellular space] <-> pitavastatin-glucuronide [periplasm]. pitavastatin-glucuronide diffusion extracellular to periplasm, no gene assigned.
- H+ [periplasm] + pitavastatin-glucuronide [periplasm] -> H+ [cytosol] + pitavastatin-glucuronide [cytosol]. Glucuronate transport in via proton symport pitavastatin-glucuronide, periplasmatic, no gene assigned.
- pitavastatin [cytosol] -> pitavastatin [periplasm]. beta-glucuronidase reaction product export pitavastatin, periplasmatic, no gene assigned.
- pitavastatin [extracellular space] <-> pitavastatin [periplasm]. pitavastatin diffusion extracellular to periplasm, no gene assigned.
- pravastatin glucuronide [extracellular space] <-> pravastatin glucuronide [periplasm]. pravastatin glucuronide diffusion extracellular to periplasm, no gene assigned.
- H+ [periplasm] + pravastatin glucuronide [periplasm] -> H+ [cytosol] + pravastatin glucuronide [cytosol]. Glucuronate transport in via proton symport pravastatin glucuronide, periplasmatic, no gene assigned.
- pravastatin [cytosol] -> pravastatin [periplasm]. beta-glucuronidase reaction product export pravastatin, periplasmatic, no gene assigned.
- pravastatin [extracellular space] <-> pravastatin [periplasm]. pravastatin diffusion extracellular to periplasm, no gene assigned.
- Pyridoxamine [extracellular space] <-> Pyridoxamine [periplasm]. Pyridoxamine diffusion extracellular to periplasm, no gene assigned.
- ATP [cytosol] + H2O [cytosol] + Pyridoxamine [periplasm] -> ADP [cytosol] + H+ [cytosol] + phosphate [cytosol] + Pyridoxamine [cytosol]. Pyridoxamine transport via ECF transporter, periplasmatic, no gene assigned.
- Pyridoxine [extracellular space] <-> Pyridoxine [periplasm]. Pyridoxine diffusion extracellular to periplasm, no gene assigned.
- ATP [cytosol] + H2O [cytosol] + Pyridoxine [periplasm] -> ADP [cytosol] + H+ [cytosol] + phosphate [cytosol] + Pyridoxine [cytosol]. Pyridoxine transport via ECF transporter, periplasmatic, no gene assigned.
- Pyridoxal [extracellular space] <-> Pyridoxal [periplasm]. Pyridoxal diffusion extracellular to periplasm, no gene assigned.
- ATP [cytosol] + H2O [cytosol] + Pyridoxal [periplasm] -> ADP [cytosol] + H+ [cytosol] + phosphate [cytosol] + Pyridoxal [cytosol]. Pyridoxal transport via ECF transporter, periplasmatic, no gene assigned.
- Lactam N-Glucuronide Of R406 [extracellular space] <-> Lactam N-Glucuronide Of R406 [periplasm]. Lactam N-Glucuronide Of R406 diffusion extracellular to periplasm, no gene assigned.
- H+ [periplasm] + Lactam N-Glucuronide Of R406 [periplasm] -> H+ [cytosol] + Lactam N-Glucuronide Of R406 [cytosol]. Glucuronate transport in via proton symport Lactam N-Glucuronide Of R406, periplasmatic, no gene assigned.
- R406 [cytosol] -> R406 [periplasm]. beta-glucuronidase reaction product export R406, periplasmatic, no gene assigned.
- R406 [extracellular space] <-> R406 [periplasm]. R406 diffusion extracellular to periplasm, no gene assigned.
- Glucuronide R529 [extracellular space] <-> Glucuronide R529 [periplasm]. Glucuronide R529 diffusion extracellular to periplasm, no gene assigned.
- H+ [periplasm] + Glucuronide R529 [periplasm] -> H+ [cytosol] + Glucuronide R529 [cytosol]. Glucuronate transport in via proton symport Glucuronide R529, periplasmatic, no gene assigned.
- R529 [cytosol] -> R529 [periplasm]. beta-glucuronidase reaction product export R529, periplasmatic, no gene assigned.
- R529 [extracellular space] <-> R529 [periplasm]. R529 diffusion extracellular to periplasm, no gene assigned.
- R788 (Fostamatinib) [extracellular space] <-> R788 (Fostamatinib) [periplasm]. R788 (Fostamatinib) diffusion extracellular to periplasm, no gene assigned.
- regorafenib-N-ß-glucuronide [extracellular space] <-> regorafenib-N-ß-glucuronide [periplasm]. regorafenib-N-?î?Ö-glucuronide diffusion extracellular to periplasm, no gene assigned.
- H+ [periplasm] + regorafenib-N-ß-glucuronide [periplasm] -> H+ [cytosol] + regorafenib-N-ß-glucuronide [cytosol]. Glucuronate transport in via proton symport regorafenib-glucuronide, periplasmatic, no gene assigned.
- Regorafenib [cytosol] -> Regorafenib [periplasm]. beta-glucuronidase reaction product export regorafenib, periplasmatic, no gene assigned.
- Regorafenib [extracellular space] <-> Regorafenib [periplasm]. Regorafenib diffusion extracellular to periplasm, no gene assigned.
- Repaglinide Acyl-Beta-D-Glucuronide [extracellular space] <-> Repaglinide Acyl-Beta-D-Glucuronide [periplasm]. Repaglinide Acyl-Beta-D-Glucuronide diffusion extracellular to periplasm, no gene assigned.
- H+ [periplasm] + Repaglinide Acyl-Beta-D-Glucuronide [periplasm] -> H+ [cytosol] + Repaglinide Acyl-Beta-D-Glucuronide [cytosol]. Glucuronate transport in via proton symport Repaglinide Acyl-Beta-D-Glucuronide, periplasmatic, no gene assigned.
- Repaglinide [cytosol] -> Repaglinide [periplasm]. beta-glucuronidase reaction product export Repaglinide, periplasmatic, no gene assigned.
- Repaglinide [extracellular space] <-> Repaglinide [periplasm]. Repaglinide diffusion extracellular to periplasm, no gene assigned.
- Riboflavin [extracellular space] <-> Riboflavin [periplasm]. Riboflavin diffusion extracellular to periplasm, no gene assigned.
- H+ [periplasm] + Riboflavin [periplasm] <-> H+ [cytosol] + Riboflavin [cytosol]. riboflavin transport in via proton symport reversible, periplasmatic, no gene assigned.
- D-ribose [extracellular space] <-> D-ribose [periplasm]. D-ribose diffusion extracellular to periplasm, no gene assigned.
- ATP [cytosol] + H2O [cytosol] + D-ribose [periplasm] -> ADP [cytosol] + H+ [cytosol] + phosphate [cytosol] + D-ribose [cytosol]. D-ribose transport via ABC system, periplasmatic (EC 3.6.3.17), no gene assigned.
- ATP [cytosol] + H2O [cytosol] + D-ribose [cytosol] -> ADP [cytosol] + H+ [cytosol] + phosphate [cytosol] + D-ribose [periplasm]. D-ribose transport out via ABC system, periplasmatic, no gene assigned.
- L-Rhamnose [extracellular space] <-> L-Rhamnose [periplasm]. L-Rhamnose diffusion extracellular to periplasm, no gene assigned.
- H+ [periplasm] + L-Rhamnose [periplasm] <-> H+ [cytosol] + L-Rhamnose [cytosol]. L-rhamnose transport via proton symport, periplasmatic, no gene assigned.
- SKF 104557 Carbamyl Glucuronide [extracellular space] <-> SKF 104557 Carbamyl Glucuronide [periplasm]. SKF 104557 Carbamyl Glucuronide diffusion extracellular to periplasm, no gene assigned.
- H+ [periplasm] + SKF 104557 Carbamyl Glucuronide [periplasm] -> H+ [cytosol] + SKF 104557 Carbamyl Glucuronide [cytosol]. Glucuronate transport in via proton symport SKF 104557 Carbamyl Glucuronide, periplasmatic, no gene assigned.
- SKF 104557 (N-Despropyl Ropinirole) [cytosol] -> SKF 104557 (N-Despropyl Ropinirole) [periplasm]. beta-glucuronidase reaction product export SKF 104557  (N-Despropyl Ropinirole), periplasmatic, no gene assigned.
- SKF 104557 (N-Despropyl Ropinirole) [extracellular space] <-> SKF 104557 (N-Despropyl Ropinirole) [periplasm]. SKF 104557  (N-Despropyl Ropinirole) diffusion extracellular to periplasm, no gene assigned.
- SKF 96990 Glucuronide [extracellular space] <-> SKF 96990 Glucuronide [periplasm]. SKF 96990 Glucuronide diffusion extracellular to periplasm, no gene assigned.
- H+ [periplasm] + SKF 96990 Glucuronide [periplasm] -> H+ [cytosol] + SKF 96990 Glucuronide [cytosol]. Glucuronate transport in via proton symport SKF 96990 Glucuronide, periplasmatic, no gene assigned.
- SKF 96990 [cytosol] -> SKF 96990 [periplasm]. beta-glucuronidase reaction product export SKF 96990, periplasmatic, no gene assigned.
- SKF 96990 [extracellular space] <-> SKF 96990 [periplasm]. SKF 96990 diffusion extracellular to periplasm, no gene assigned.
- SKF 89124 Glucuronide [extracellular space] <-> SKF 89124 Glucuronide [periplasm]. SKF 89124 Glucuronide diffusion extracellular to periplasm, no gene assigned.
- H+ [periplasm] + SKF 89124 Glucuronide [periplasm] -> H+ [cytosol] + SKF 89124 Glucuronide [cytosol]. Glucuronate transport in via proton symport SKF 89124 Glucuronide, periplasmatic, no gene assigned.
- Hydroxy Ropinirole [cytosol] -> Hydroxy Ropinirole [periplasm]. beta-glucuronidase reaction product export Hydroxy Ropinirole, periplasmatic, no gene assigned.
- Hydroxy Ropinirole [extracellular space] <-> Hydroxy Ropinirole [periplasm]. Hydroxy Ropinirole diffusion extracellular to periplasm, no gene assigned.
- rosuvastatin-glucuronide [extracellular space] <-> rosuvastatin-glucuronide [periplasm]. rosuvastatin-glucuronide diffusion extracellular to periplasm, no gene assigned.
- H+ [periplasm] + rosuvastatin-glucuronide [periplasm] -> H+ [cytosol] + rosuvastatin-glucuronide [cytosol]. Glucuronate transport in via proton symport rosuvastatin-glucuronide, periplasmatic, no gene assigned.
- rosuvastatin [cytosol] -> rosuvastatin [periplasm]. beta-glucuronidase reaction product export rosuvastatin, periplasmatic, no gene assigned.
- rosuvastatin [extracellular space] <-> rosuvastatin [periplasm]. rosuvastatin diffusion extracellular to periplasm, no gene assigned.
- R-6-Hydroxywarfarin Glucuronate [extracellular space] <-> R-6-Hydroxywarfarin Glucuronate [periplasm]. R-6-Hydroxywarfarin Glucuronate diffusion extracellular to periplasm, no gene assigned.
- R-6-Hydroxywarfarin Glucuronate [periplasm] + H+ [periplasm] -> R-6-Hydroxywarfarin Glucuronate [cytosol] + H+ [cytosol]. Glucuronate transport in via proton symport R-6-Hydroxywarfarin Glucuronate, periplasmatic, no gene assigned.
- R-6-Hydroxywarfarin [cytosol] -> R-6-Hydroxywarfarin [periplasm]. beta-glucuronidase reaction product export R-6-Hydroxywarfarin, periplasmatic, no gene assigned.
- R-6-Hydroxywarfarin [extracellular space] <-> R-6-Hydroxywarfarin [periplasm]. R-6-Hydroxywarfarin diffusion extracellular to periplasm, no gene assigned.
- R-7-Hydroxy Warfarin Glucuronate [extracellular space] <-> R-7-Hydroxy Warfarin Glucuronate [periplasm]. R-7-Hydroxy Warfarin Glucuronate diffusion extracellular to periplasm, no gene assigned.
- R-7-Hydroxy Warfarin Glucuronate [periplasm] + H+ [periplasm] -> R-7-Hydroxy Warfarin Glucuronate [cytosol] + H+ [cytosol]. Glucuronate transport in via proton symport R-7-Hydroxy Warfarin Glucuronate, periplasmatic, no gene assigned.
- R-7-Hydroxywarfarin [cytosol] -> R-7-Hydroxywarfarin [periplasm]. beta-glucuronidase reaction product export R-7-Hydroxywarfarin, periplasmatic, no gene assigned.
- R-7-Hydroxywarfarin [extracellular space] <-> R-7-Hydroxywarfarin [periplasm]. R-7-Hydroxywarfarin diffusion extracellular to periplasm, no gene assigned.
- R-8-Hydroxywarfarin Glucuronate [extracellular space] <-> R-8-Hydroxywarfarin Glucuronate [periplasm]. R-8-Hydroxywarfarin Glucuronate diffusion extracellular to periplasm, no gene assigned.
- R-8-Hydroxywarfarin Glucuronate [periplasm] + H+ [periplasm] -> R-8-Hydroxywarfarin Glucuronate [cytosol] + H+ [cytosol]. Glucuronate transport in via proton symport R-8-Hydroxywarfarin Glucuronate, periplasmatic, no gene assigned.
- R-8-Hydroxywarfarin [cytosol] -> R-8-Hydroxywarfarin [periplasm]. beta-glucuronidase reaction product export R-8-Hydroxywarfarin, periplasmatic, no gene assigned.
- R-8-Hydroxywarfarin [extracellular space] <-> R-8-Hydroxywarfarin [periplasm]. R-8-Hydroxywarfarin diffusion extracellular to periplasm, no gene assigned.
- Salicin [extracellular space] <-> Salicin [periplasm]. Salicin diffusion extracellular to periplasm, no gene assigned.
- Phosphoenolpyruvate [cytosol] + Salicin [periplasm] -> Pyruvate [cytosol] + Salicin 6-phosphate [cytosol]. salicin transport via PEP:Pyr PTS, periplasmatic, no gene assigned.
- D-glucitol [extracellular space] <-> D-glucitol [periplasm]. D-glucitol diffusion extracellular to periplasm, no gene assigned.
- Phosphoenolpyruvate [cytosol] + D-glucitol [periplasm] -> Pyruvate [cytosol] + D-Sorbitol 6-phosphate [cytosol]. D sorbitol transport via PEPPyr PTS, periplasmatic, no gene assigned.
- Sb-611855 (Intermediate Of M3) [cytosol] -> Sb-611855 (Intermediate Of M3) [periplasm]. beta-glucuronidase reaction product export Sb-611855 (Intermediate Of M3), periplasmatic, no gene assigned.
- Sb-611855 (Intermediate Of M3) [extracellular space] <-> Sb-611855 (Intermediate Of M3) [periplasm]. Sb-611855 (Intermediate Of M3) diffusion extracellular to periplasm, no gene assigned.
- Sb_Y (Intermediate Of M4) [cytosol] -> Sb_Y (Intermediate Of M4) [periplasm]. beta-glucuronidase reaction product export Sb_Y (Intermediate Of M4), periplasmatic, no gene assigned.
- Sb_Y (Intermediate Of M4) [extracellular space] <-> Sb_Y (Intermediate Of M4) [periplasm]. Sb_Y (Intermediate Of M4) diffusion extracellular to periplasm, no gene assigned.
- SCH 488128 [extracellular space] <-> SCH 488128 [periplasm]. SCH 488128 diffusion extracellular to periplasm, no gene assigned.
- H+ [periplasm] + SCH 488128 [periplasm] -> H+ [cytosol] + SCH 488128 [cytosol]. Glucuronate transport in via proton symport SCH 488128, periplasmatic, no gene assigned.